Oxidative phosphorylation - Rhodococcus sp. D-6
KEGG pathway rhox00190
Organism: Rhodococcus sp. D-6 (Prokaryotes > Bacteria > Actinomycetota > Rhodococcus)
Genes are placed on KEGG's reference pathway by orthology. The organism may not use every step.
Class: Metabolism > Energy metabolism

## Reactions
Succinate + Quinone => Fumarate + Hydroquinone. Quinone + Succinate <=> Hydroquinone + Fumarate (R02164, EC 1.3.5.1). Catalysed by succinate dehydrogenase flavoprotein subunit: RBB84_09470, sdhA (RBB84_12750); succinate dehydrogenase iron-sulfur subunit: RBB84_09465, RBB84_12755; succinate dehydrogenase cytochrome b subunit: sdhC (RBB84_12740); succinate dehydrogenase membrane anchor subunit: RBB84_12745.
Ubiquinone + NADH + H+ => Ubiquinol + NAD+. Ubiquinone + NADH + H+ + 4 H+ <=> Ubiquinol + NAD+ + 4 H+ (R11945, EC 7.1.1.2). Catalysed by NADH-quinone oxidoreductase subunit A: RBB84_09160; NADH-quinone oxidoreductase subunit B: RBB84_09155; NADH-quinone oxidoreductase subunit C: RBB84_09150; NADH-quinone oxidoreductase subunit D: RBB84_09145; NADH-quinone oxidoreductase subunit F: nuoF (RBB84_09140); NADH-quinone oxidoreductase subunit G: RBB84_09135; NADH-quinone oxidoreductase subunit H: nuoH (RBB84_09130); NADH-quinone oxidoreductase subunit I: nuoI (RBB84_09125); NADH-quinone oxidoreductase subunit J: RBB84_09120; NADH-quinone oxidoreductase subunit K: nuoK (RBB84_09115); NADH-quinone oxidoreductase subunit L: nuoL (RBB84_09110); NADH-quinone oxidoreductase subunit M: RBB84_09105; NADH-quinone oxidoreductase subunit N: nuoN (RBB84_09100).

## Other genes on the map
RBB84_01130: FAD-dependent oxidoreductase [K03885; EC 1.6.5.9]
RBB84_08430: NAD(P)/FAD-dependent oxidoreductase [K03885; EC 1.6.5.9]
RBB84_17955: FAD-dependent oxidoreductase [K03885; EC 1.6.5.9]
RBB84_18135: NAD(P)/FAD-dependent oxidoreductase [K03885; EC 1.6.5.9]
RBB84_09870: ubiquinol-cytochrome c reductase iron-sulfur subunit [K03890; EC 7.1.1.8]
RBB84_09875: cytochrome bc complex cytochrome b subunit [K03891; EC 7.1.1.8]
RBB84_09865: cytochrome c [K03889; EC 7.1.1.8]
RBB84_06750: heme o synthase [K02257; EC 2.5.1.141]
RBB84_09890: cytochrome c oxidase subunit 4 [K27109; EC 7.1.1.9]
RBB84_09860: heme-copper oxidase subunit III [K02276; EC 7.1.1.9]
ctaD (RBB84_03250): (GenBank) cytochrome c oxidase subunit I [K02274; EC 7.1.1.9]
ctaD (RBB84_10865): (GenBank) cytochrome c oxidase subunit I [K02274; EC 7.1.1.9]
ctaD (RBB84_11930): (GenBank) cytochrome c oxidase subunit I [K02274; EC 7.1.1.9]
RBB84_09895: cytochrome c oxidase subunit II [K02275; EC 7.1.1.9]
RBB84_06765: COX15/CtaA family protein [K02259; EC 1.17.99.9]
RBB84_24555: cytochrome ubiquinol oxidase subunit I [K00425; EC 7.1.1.7]
cydB (RBB84_24560): (GenBank) cytochrome d ubiquinol oxidase subunit II [K00426; EC 7.1.1.7]
atpA (RBB84_04185): (GenBank) F0F1 ATP synthase subunit alpha [K02111; EC 7.1.2.2, 7.2.2.1]
atpD (RBB84_04195): (GenBank) F0F1 ATP synthase subunit beta [K02112; EC 7.1.2.2, 7.2.2.1]
RBB84_04190: F0F1 ATP synthase subunit gamma [K02115]
RBB84_04180: F0F1 ATP synthase subunit delta [K02113]
RBB84_04200: F0F1 ATP synthase subunit epsilon [K02114]
atpB (RBB84_04165): (GenBank) F0F1 ATP synthase subunit A [K02108]
RBB84_04175: F0F1 ATP synthase subunit B [K02109]
RBB84_04170: ATP synthase F0 subunit C [K02110]
RBB84_23285: inorganic diphosphatase [K01507; EC 3.6.1.1]
RBB84_10545: RNA degradosome polyphosphate kinase [K00937; EC 2.7.4.1]
ppk2 (RBB84_10405): (GenBank) polyphosphate kinase 2 [K22468; EC 2.7.4.34]

## Modules complete in this genome
Succinate dehydrogenase, prokaryotes (M00149)
Cytochrome bc1 complex respiratory unit (M00151)
Cytochrome c oxidase, prokaryotes (M00155)
F-type ATPase, prokaryotes and chloroplasts (M00157)
